One subsystem of 946235.3 (emmamglass/ProbioticsAndWomensHealth), a genome-scale metabolic model of Oceanobacillus massiliensis str. N'diop: 28 reactions and 38 genes.
The model file names no subsystems; reactions are grouped by the subsystem or pathway that their identifiers have in BiGG, VMH, KEGG or MetaCyc, so a group may be only a fragment of its pathway.
Gene identifiers with a prefix, such as mamo:A6B35_32655, appear to be sequence matches in KEGG and can belong to other species.

- Creatine + H2O -> Urea + Sarcosine in the cytosol. Creatine amidinohydrolase (EC 3.5.3.3), encoded by mamo:A6B35_32655 or cfn:CFAL_02435.
- L-Homoserine + NAD <-> L-Aspartate4-semialdehyde + NADH + H+ in the cytosol. Homoserine Dehydrogenase (EC 1.1.1.3), encoded by ocn:CUC15_02310.
- NADP + L-Homoserine <-> NADPH + H+ + L-Aspartate4-semialdehyde in the cytosol. Homoserine Dehydrogenase (EC 1.1.1.3), encoded by ocn:CUC15_02310.
- L-Glutamate + L-Aspartate4-semialdehyde <-> L-2,4-Diaminobutyrate + 2-Oxoglutarate in the cytosol. L-2,4-diaminobutyrate:2-oxoglutarate 4-aminotransferase (EC 2.6.1.-, 2.6.1.76), encoded by mmob:F6R98_00885 or thk:CCZ27_04215.
- phosphoserine + 2-Oxoglutarate <-> L-Glutamate + 3-Phosphonooxypyruvate in the cytosol. 3Php Transaminase (EC 2.6.1.52), encoded by grc:GI584_22620.
- L-Glutamate + Glyoxalate <-> 2-Oxoglutarate + Glycine in the cytosol. Glycine Transaminase (EC 2.6.1.4, 2.6.1.44), encoded by tfr:BR63_07000.
- Glycine + H+ + Lipoylprotein <-> S-Aminomethyldihydrolipoylprotein + CO2 in the cytosol. Glycine-Cleavage Complex (Lipoylprotein), Mitochondrial (EC 1.4.4.2), encoded by vhl:BME96_09120 or vhl:BME96_09115.
- Tetrahydrofolate + S-Aminomethyldihydrolipoylprotein <-> NH3 + 5-10-Methylenetetrahydrofolate + Dihydrolipolprotein in the cytosol. S-Aminomethyldihydrolipoylprotein:(6S)-Tetrahydrofolate Aminomethyltransferase (Ammonia-Forming) (EC 2.1.2.10), encoded by vir:X953_10235.
- L-Serine + Tetrahydrofolate <-> H2O + Glycine + 5-10-Methylenetetrahydrofolate in the cytosol. 5,10-Methylenetetrahydrofolate:glycine hydroxymethyltransferase (EC 2.1.2.1), encoded by oih:OB2985 or rgl:CS053_14505.
- Acetyl-CoA + Glycine <-> L-2-Amino-acetoacetate + CoA in the cytosol. Acetyl-Coa:Glycine C-Acetyltransferase (EC 2.3.1.29), encoded by oih:OB3054.
- NAD + L-Threonine <-> NADH + H+ + L-2-Amino-acetoacetate in the cytosol. L-Threonine:NAD+ oxidoreductase (EC 1.1.1.103), encoded by spib:G8759_17270.
- Glyoxalate + L-Serine <-> Glycine + Hydroxypyruvate in the cytosol. Serine--Glyoxylate Aminotransferase (EC 2.6.1.45), encoded by tfr:BR63_07000.
- L-Allothreonine <-> Glycine + Acetaldehyde in the cytosol. Rxn0-5234.M.Chlamyexp.L-Allo-Threonine (EC 4.1.2.48, 4.1.2.49, 4.1.2.5), encoded by rti:DC20_09510.
- L-Threonine <-> Glycine + Acetaldehyde in the cytosol. Threonine Aldolase (EC 4.1.2.5), encoded by rti:DC20_09510.
- NAD + Glycerate <-> Hydroxypyruvate + NADH + H+ in the cytosol. D-Glycerate Dehydrogenase (EC 1.1.1.26, 1.1.1.29, 1.1.1.81), encoded by bko:CKF48_21100 or ocn:CUC15_13385 or pbut:DTO10_26610.
- NADP + Glycerate <-> NADPH + H+ + Hydroxypyruvate in the cytosol. D-Glycerate Dehydrogenase (EC 1.1.1.79, 1.1.1.81), encoded by pbut:DTO10_26610.
- Pyruvate + L-Serine <-> L-Alanine + Hydroxypyruvate in the cytosol. Serine--Pyruvate Aminotransferase (EC 2.6.1.51), encoded by tfr:BR63_07000.
- NAD + Dihydrolipolprotein <-> NADH + Lipoylprotein + H+ in the cytosol. dihydrolipoylprotein:NAD+ oxidoreductase (EC 1.8.1.4), encoded by oih:OB1415 or vne:CFK40_10010.
- NAD + 3-Phosphoglycerate <-> 3-Phosphonooxypyruvate + NADH + H+ in the cytosol. Phosphoglycerate Dehydrogenase (EC 1.1.1.95), encoded by pbut:DTO10_06785 or oih:OB2626.
- 4-Phospho-L-aspartate + NADPH + H+ <-> NADP + Phosphate + L-Aspartate4-semialdehyde in the cytosol. Aspartate-Semialdehyde Dehydrogenase (EC 1.2.1.11), encoded by kci:CKCE_0405 or oih:OB1610.
- L-Serine + Indoleglycerol phosphate <-> H2O + L-Tryptophan + Glyceraldehyde3-phosphate in the cytosol. Tryptophan Synthase (EC 4.2.1.20), encoded by vir:X953_02405 or vhl:BME96_01745.
- ATP + L-Homoserine -> O-Phospho-L-homoserine + ADP + H+ in the cytosol. ATP:L-homoserine O-phosphotransferase (EC 2.7.1.39), encoded by ocn:CUC15_02300 or this:HZT40_22850.
- H2O + O-Phospho-L-homoserine -> Phosphate + L-Threonine in the cytosol. O-Phospho-L-homoserine phospho-lyase (adding water) (EC 4.2.3.1, 4.2.99.2), encoded by ocn:CUC15_02305.
- L-Threonine -> NH3 + 2-Oxobutyrate in the cytosol. L-serine dehydratase (EC 4.3.1.19), encoded by oih:OB2616 or vir:X953_14575.
- ATP + L-Aspartate <-> ADP + 4-Phospho-L-aspartate in the cytosol. Aspartate Kinase (EC 2.7.2.4), encoded by ocn:CUC15_11005 or oih:OB1611 or oih:OB1871.
- L-Serine -> NH3 + Pyruvate in the cytosol. L-Serine Ammonia-Lyase (EC 4.2.1.13, 4.3.1.17, 4.3.1.19), encoded by oih:OB2616 or vir:X953_12140 or vir:X953_12135 or vir:X953_14575.
- Ectoine + H2O <-> (2S)-2-acetamido-4-aminobutanoate in the cytosol. R09800 (EC 3.5.4.44), encoded by gst:HW35_17715.
- Cystathionine + H2O -> NH3 + L-Cysteine + 2-Oxobutyrate in the cytosol. Cystathionine gamma-lyase (EC 4.4.1.1), encoded by ocn:CUC15_07025.

Subsystem: Glycine, serine and threonine metabolism